glycolysis IV (plant cytosol) in an organism or community that the file does not name
Subsystem of filtered-Reactions.tbl (DriesClose/Validation-PaRMMoSaHN), a genome-scale metabolic model of an organism or community that the file does not name. It holds 36 reactions and 13 genes.

1. 2-phospho-D-glycerate hydro-lyase (phosphoenolpyruvate-forming), EC 4.2.1.11
   2-Phospho-D-glycerate <-> H2O + Phosphoenolpyruvate  (cytosol)
   Genes: BPNJPA_06610 or BPNJPA_13120

2. ATP:pyruvate 2-O-phosphotransferase, EC 2.7.1.40
   H+ + ADP + Phosphoenolpyruvate -> Pyruvate + ATP  (cytosol)
   Genes: BPNJPA_08920

3. GTP:pyruvate 2-O-phosphotransferase, EC 2.7.1.40
   H+ + Phosphoenolpyruvate + GDP -> Pyruvate + GTP  (cytosol)
   Genes: BPNJPA_08920

4. CTP:pyruvate 2-O-phosphotransferase, EC 2.7.1.40
   H+ + Phosphoenolpyruvate + CDP -> Pyruvate + CTP  (cytosol)
   Genes: BPNJPA_08920

5. CTP:D-fructose-6-phosphate 1-phosphotransferase, EC 2.7.1.11
   CTP + D-fructose-6-phosphate -> H+ + CDP + D-fructose-1,6-bisphosphate  (cytosol)
   Genes: BPNJPA_02180 or BPNJPA_02910

6. D-fructose-1,6-bisphosphate D-glyceraldehyde-3-phosphate-lyase (glycerone-phosphate-forming), EC 4.1.2.13, 4.1.2.7
   D-fructose-1,6-bisphosphate <-> Glycerone-phosphate + Glyceraldehyde3-phosphate  (cytosol)
   Genes: BPNJPA_01230

7. D-glyceraldehyde-3-phosphate aldose-ketose-isomerase, EC 5.3.1.1
   Glyceraldehyde3-phosphate <-> Glycerone-phosphate  (cytosol)
   Genes: BPNJPA_06125

8. Sedoheptulose 1,7-bisphosphate D-glyceraldehyde-3-phosphate-lyase, EC 4.1.2.13, 4.1.2.7
   Sedoheptulose 1,7-bisphosphate <-> Glycerone-phosphate + D-Erythrose4-phosphate  (cytosol)
   Genes: BPNJPA_01230

9. D-Fructose 1-phosphate D-glyceraldehyde-3-phosphate-lyase, EC 4.1.2.13, 4.1.2.7
   D-fructose-1-phosphate <-> Glycerone-phosphate + D-Glyceraldehyde  (cytosol)
   Genes: BPNJPA_01230

10. beta-D-fructose-1,6-bisphosphate D-glyceraldehyde-3-phosphate-lyase (glycerone-phosphate-forming), EC 4.1.2.13, 4.1.2.7
   1,6-di-O-phosphonato-beta-D-fructofuranose <-> Glycerone-phosphate + Glyceraldehyde3-phosphate  (cytosol)
   Genes: BPNJPA_01230

11. D-Glyceraldehyde-3-phosphate:NAD+ oxidoreductase(phosphorylating), EC 1.2.1.12
   Phosphate + NAD + Glyceraldehyde3-phosphate <-> H+ + NADH + 1,3-Bisphospho-D-glycerate  (cytosol)
   Genes: BPNJPA_06115

12. ATP:3-phospho-D-glycerate 1-phosphotransferase, EC 2.7.2.3
   ATP + 3-Phosphoglycerate <-> ADP + 1,3-Bisphospho-D-glycerate  (cytosol)
   Genes: BPNJPA_06120

13. CTP:Sedoheptulose 7-phosphate 1-phosphotransferase, EC 2.7.1.11
   CTP + Sedoheptulose7-phosphate -> H+ + CDP + Sedoheptulose 1,7-bisphosphate  (cytosol)
   Genes: BPNJPA_02180 or BPNJPA_02910

14. CTP:D-Tagatose 6-phosphate 1-phosphotransferase, EC 2.7.1.11
   CTP + D-Tagatose 6-phosphate -> H+ + CDP + D-Tagatose 1,6-biphosphate  (cytosol)
   Genes: BPNJPA_02180 or BPNJPA_02910

15. CTP:D-fructose-6-phosphate 1-phosphotransferase, EC 2.7.1.11
   CTP + 6-O-phosphonato-beta-D-fructofuranose -> H+ + CDP + 1,6-di-O-phosphonato-beta-D-fructofuranose  (cytosol)
   Genes: BPNJPA_02180 or BPNJPA_02910

16. UTP:pyruvate 2-O-phosphotransferase, EC 2.7.1.40
   H+ + UDP + Phosphoenolpyruvate -> Pyruvate + UTP  (cytosol)
   Genes: BPNJPA_08920

17. UTP:D-fructose-6-phosphate 1-phosphotransferase, EC 2.7.1.11
   UTP + D-fructose-6-phosphate -> H+ + UDP + D-fructose-1,6-bisphosphate  (cytosol)
   Genes: BPNJPA_02180 or BPNJPA_02910

18. UTP:Sedoheptulose 7-phosphate 1-phosphotransferase, EC 2.7.1.11
   UTP + Sedoheptulose7-phosphate -> H+ + UDP + Sedoheptulose 1,7-bisphosphate  (cytosol)
   Genes: BPNJPA_02180 or BPNJPA_02910

19. UTP:D-Tagatose 6-phosphate 1-phosphotransferase, EC 2.7.1.11
   UTP + D-Tagatose 6-phosphate -> H+ + UDP + D-Tagatose 1,6-biphosphate  (cytosol)
   Genes: BPNJPA_02180 or BPNJPA_02910

20. UTP:D-fructose-6-phosphate 1-phosphotransferase, EC 2.7.1.11
   UTP + 6-O-phosphonato-beta-D-fructofuranose -> H+ + UDP + 1,6-di-O-phosphonato-beta-D-fructofuranose  (cytosol)
   Genes: BPNJPA_02180 or BPNJPA_02910

21. ITP:pyruvate 2-O-phosphotransferase, EC 2.7.1.40
   H+ + Phosphoenolpyruvate + IDP -> Pyruvate + ITP  (cytosol)
   Genes: BPNJPA_08920

22. ITP:D-fructose-6-phosphate 1-phosphotransferase, EC 2.7.1.11
   ITP + D-fructose-6-phosphate -> H+ + IDP + D-fructose-1,6-bisphosphate  (cytosol)
   Genes: BPNJPA_02180 or BPNJPA_02910

23. ITP:Sedoheptulose 7-phosphate 1-phosphotransferase, EC 2.7.1.11
   ITP + Sedoheptulose7-phosphate -> H+ + IDP + Sedoheptulose 1,7-bisphosphate  (cytosol)
   Genes: BPNJPA_02180 or BPNJPA_02910

24. ITP:D-Tagatose 6-phosphate 1-phosphotransferase, EC 2.7.1.11
   ITP + D-Tagatose 6-phosphate -> H+ + IDP + D-Tagatose 1,6-biphosphate  (cytosol)
   Genes: BPNJPA_02180 or BPNJPA_02910

25. ITP:D-fructose-6-phosphate 1-phosphotransferase, EC 2.7.1.11
   ITP + 6-O-phosphonato-beta-D-fructofuranose -> H+ + IDP + 1,6-di-O-phosphonato-beta-D-fructofuranose  (cytosol)
   Genes: BPNJPA_02180 or BPNJPA_02910

26. dATP:pyruvate 2-O-phosphotransferase, EC 2.7.1.40
   H+ + Phosphoenolpyruvate + dADP -> Pyruvate + dATP  (cytosol)
   Genes: BPNJPA_08920

27. dGTP:pyruvate 2-O-phosphotransferase, EC 2.7.1.40
   H+ + Phosphoenolpyruvate + dGDP -> Pyruvate + dGTP  (cytosol)
   Genes: BPNJPA_08920

28. NTP:pyruvate O2-phosphotransferase, EC 2.7.1.40
   H+ + Phosphoenolpyruvate + NDP -> Pyruvate + NTP  (cytosol)
   Genes: BPNJPA_08920

29. ATP:D-fructose-6-phosphate 1-phosphotransferase, EC 2.7.1.11
   ATP + D-fructose-6-phosphate -> H+ + ADP + D-fructose-1,6-bisphosphate  (cytosol)
   Genes: BPNJPA_02180 or BPNJPA_02910

30. diphosphate:D-fructose-6-phosphate 1-phosphotransferase, EC 2.7.1.90
   PPi + D-fructose-6-phosphate -> H+ + Phosphate + D-fructose-1,6-bisphosphate  (cytosol)
   Genes: BPNJPA_13840

31. 2-Phospho-D-glycerate 2,3-phosphomutase, EC 5.4.2.12
   2-Phospho-D-glycerate <-> 3-Phosphoglycerate  (cytosol)
   Genes: BPNJPA_06155

32. ATP:Sedoheptulose 7-phosphate 1-phosphotransferase, EC 2.7.1.11
   ATP + Sedoheptulose7-phosphate -> H+ + ADP + Sedoheptulose 1,7-bisphosphate  (cytosol)
   Genes: BPNJPA_02180 or BPNJPA_02910

33. ATP:D-tagatose-6-phosphate 1-phosphotransferase, EC 2.7.1.11
   ATP + D-Tagatose 6-phosphate -> H+ + ADP + D-Tagatose 1,6-biphosphate  (cytosol)
   Genes: BPNJPA_02180 or BPNJPA_02910 or BPNJPA_05900 or BPNJPA_12305

34. 3-Phospho-D-erythronate hydro-lyase, EC 4.2.1.11
   3-Phospho-D-erythronate <-> H2O + Phosphoenol-4-deoxy-3-tetrulosonate  (cytosol)
   Genes: BPNJPA_06610 or BPNJPA_13120

35. diphosphate:beta-D-fructose-6-phosphate 1-phosphotransferase, EC 2.7.1.90
   PPi + 6-O-phosphonato-beta-D-fructofuranose -> H+ + Phosphate + 1,6-di-O-phosphonato-beta-D-fructofuranose  (cytosol)
   Genes: BPNJPA_13840

36. ATP:D-fructose-6-phosphate 1-phosphotransferase, EC 2.7.1.11
   ATP + 6-O-phosphonato-beta-D-fructofuranose -> H+ + ADP + 1,6-di-O-phosphonato-beta-D-fructofuranose  (cytosol)
   Genes: BPNJPA_02180 or BPNJPA_02910

Genes: BPNJPA_08920, BPNJPA_06610, BPNJPA_13120, BPNJPA_02180, BPNJPA_02910, BPNJPA_13840, BPNJPA_06125, BPNJPA_06115, BPNJPA_01230, BPNJPA_06120, BPNJPA_06155, BPNJPA_05900, BPNJPA_12305